One subsystem of Cecum.out.p_ctg.gfa.seq.fa.len.circular.fa.085 (ParkinsonLab/ChickenGIT_modeling), a genome-scale metabolic model of an organism or community that the file does not name: 5 reactions and 1 gene.

reaction | equation | compartment | EC | gene rule | PMID
Ethanol:NADP+ oxidoreductase | NADP + Ethanol <=> H+ + NADPH + Acetaldehyde | cytosol | 1.1.1.2 | Cecum_out_p_ctg_gfa_seq_fa_len_circular__919852_918704 | -
Glycerol:NADP+ oxidoreductase | NADP + Glycerol <=> H+ + NADPH + D-Glyceraldehyde | cytosol | 1.1.1.2 | - | -
indole-3-ethanol:NADP+ oxidoreductase | NADP + Tryptophol <=> H+ + NADPH + Indoleacetaldehyde | cytosol | 1.1.1.2 | Cecum_out_p_ctg_gfa_seq_fa_len_circular__919852_918704 | -
6-Hydroxyhexanoate:NADP+ oxidoreductase | NADP + 6-Hydroxyhexanoate <=> H+ + NADPH + 6-Oxohexanoate | cytosol | 1.1.1.2 | Cecum_out_p_ctg_gfa_seq_fa_len_circular__919852_918704 | -
pyruvate ferredoxin oxidoreductase | H+ + CO2 + Acetyl-CoA + 2 Reducedferredoxin <=> Pyruvate + CoA + 2 Oxidizedferredoxin | cytosol | 1.2.7.1 | - | -

Subsystem: pyruvate fermentation to butanol I